Vitamin B12 metabolism in Staphylococcus aureus subsp aureus CIG1605
Subsystem of AGORA2 Staphylococcus aureus subsp aureus CIG1605, a genome-scale metabolic model of Staphylococcus aureus subsp aureus CIG1605, version 2.01. It holds 11 reactions and 3 genes.

1. Cobinamide adenyltransferase (CBIAT), EC 2.5.1.17
   ATP + Cobinamide + H+ ⇌ Adenosyl cobinamide + triphosphate(5-)  (cytosol)

2. Adenosyl cobinamide kinase (ADOCBIK), EC 2.7.1.156
   Adenosyl cobinamide + ATP → Adenosyl cobinamide phosphate + ADP + H+  (cytosol)

3. Adenosyl cobinamide phosphate guanyltransferase (ACBIPGT), EC 2.7.1.156
   Adenosyl cobinamide phosphate + GTP + H+ → Adenosine-GDP-cobinamide + Diphosphate  (cytosol)

4. Adenosylcobalamin 5-phosphate synthase (ADOCBLS), EC 3.1.3.73
   Adenosine-GDP-cobinamide + N1-(alpha-D-ribosyl)-5,6-dimethylbenzimidazole → Adenosylcobalamin + GMP + H+  (cytosol)

5. cob(I)alamin adenosyltransferase (CBLAT), EC 2.5.1.17
   ATP + Cob(I)alamin + H+ ⇌ Adenosylcobalamin + triphosphate(5-)  (cytosol)

6. Oxygen Independent coproporphyrinogen-III oxidase (CPPPGO2), EC 1.3.99.22
   2 S-Adenosyl-L-methionine + Coproporphyrinogen III → 2 CO2 + 2 5-Deoxyadenosine + 2 L-methionine + Protoporphyrinogen IX  (cytosol)

7. alpha-ribazole 5-phosphate phosphatase (RZ5PP), EC 3.1.3.-
   N1-(5-Phospho-alpha-D-ribosyl)-5,6-dimethylbenzimidazole + H2O → phosphate + N1-(alpha-D-ribosyl)-5,6-dimethylbenzimidazole  (cytosol)

8. S adenosyl L methionine uroporphyrinogen III C methyltransferase (UPP3MT3)
   S-Adenosyl-L-methionine + Uroporphyrinogen III ⇌ S-Adenosyl-L-homocysteine + H+ + Precorrin 1  (cytosol)
   Genes: DH35_RS05680

9. S adenosyl L methionine precorrin 1 C methyltransferase (P1CM)
   S-Adenosyl-L-methionine + Precorrin 1 ⇌ S-Adenosyl-L-homocysteine + dihydrosirohydrochlorin  (cytosol)
   Genes: DH35_RS05680

10. sirohydrochlorin dehydrogenase (NAD) (SHCHD2), EC 1.3.1.76, 2.1.1.107
   dihydrosirohydrochlorin + NAD+ → H+ + NADH + sirohydrochlorin  (cytosol)
   Genes: 931438.3.237_2.peg or 931438.3.446_1.peg

11. sirohydrochlorin ferrochelatase (SHCHF), EC 2.1.1.107, 1.3.1.76, 4.99.1.4
   Fe2+ + sirohydrochlorin → 3 H+ + Siroheme  (cytosol)